# De Novo Triacylglycerol Biosynthesis TG(18:1(9Z)/20:4(8Z,11Z,14Z,17Z)/18:3(6Z,9Z,12Z)) (SMP0022504, PW023379)

Organism: Homo sapiens
Category: Metabolite Pathway / Metabolic

## Summary
A triglyceride (TG, triacylglycerol, TAG, or triacylglyceride) is an ester derived from glycerol and three fatty acids. Triglycerides are the main constituents of body fat in humans and other animals, as well as vegetable fat. They are also present in the blood to enable the bidirectional transference of adipose fat and blood glucose from the liver, and are a major component of human skin oils. (Wikipedia) De novo biosynthesis of triglycerides is also known as the phosphatidic acid pathway, and it is mainly associated with the liver and adipose tissue. All membrane-localized enzymes are coloured dark green in the image. First, dihydroxyacetone phosphate (or glycerone phosphate) from glycolysis is used by the cytosolic enzyme glycerol-3-phosphate dehydrogenase [NAD(+)] to synthesize sn-glycerol 3-phosphate. Second, the mitochondrial outer membrane enzyme glycerol-3-phosphate acyltransferase esterifies an acyl-group to the sn-1 position of sn-glycerol 3-phosphate to form 1-acyl-sn-glycerol 3-phosphate (lysophosphatidic acid or LPA). The next three steps are localized to the endoplasmic reticulum membrane. The enzyme 1-acyl-sn-glycerol-3-phosphate acyltransferase converts LPA into phosphatidic acid (1,2-diacyl-sn-glycerol 3-phosphate) by esterifying an acyl-group to the sn-2 position of the glycerol backbone. Next, magnesium-dependent phosphatidate phosphatase catalyzes the conversion of phosphatidic acid into diacylglycerol. Last, the enzyme diacylglycerol O-acyltransferase synthesizes triacylglycerol from diacylglycerol and a fatty acyl-CoA.

## Reactions
1. NADH + Dihydroxyacetone phosphate + Hydrogen Ion => NAD + Glycerol 3-phosphate; catalyst: Glycerol-3-phosphate dehydrogenase [NAD(+)], cytoplasmic (GPD1)
2. Oleoyl-CoA + Glycerol 3-phosphate => Coenzyme A + LPA(18:1(9Z)/0:0); catalyst: Glycerol-3-phosphate acyltransferase 1, mitochondrial (GPAM)
3. LPA(18:1(9Z)/0:0) + Eicosatetraenoyl-CoA => Coenzyme A + PA(18:1(9Z)/20:4(8Z,11Z,14Z,17Z)); catalyst: 1-acyl-sn-glycerol-3-phosphate acyltransferase alpha (AGPAT1)
4. Water + PA(18:1(9Z)/20:4(8Z,11Z,14Z,17Z)) => DG(18:1(9Z)/20:4(8Z,11Z,14Z,17Z)/0:0) + Phosphate; catalyst: Phosphatidate phosphatase LPIN1 (LPIN1)
5. DG(18:1(9Z)/20:4(8Z,11Z,14Z,17Z)/0:0) + gamma-Linolenoyl-CoA => Coenzyme A + TG(18:1(9Z)/20:4(8Z,11Z,14Z,17Z)/18:3(6Z,9Z,12Z)); catalyst: Diacylglycerol O-acyltransferase 1 (DGAT1)

## Linked pathways
Glycolysis via Dihydroxyacetone phosphate

## Proteins
Glycerol-3-phosphate acyltransferase 1, mitochondrial (GPAM, Q9HCL2); Glycerol-3-phosphate dehydrogenase [NAD(+)], cytoplasmic (GPD1, P21695); 1-acyl-sn-glycerol-3-phosphate acyltransferase alpha (AGPAT1, Q99943); Diacylglycerol O-acyltransferase 1 (DGAT1, O75907); Phosphatidate phosphatase LPIN1 (LPIN1, Q14693)

## Metabolites
Coenzyme A; DG(18:1(9Z)/20:4(8Z,11Z,14Z,17Z)/0:0); Dihydroxyacetone phosphate; Eicosatetraenoyl-CoA; Glycerol 3-phosphate; Hydrogen Ion; LPA(18:1(9Z)/0:0); NAD; NADH; Oleoyl-CoA; PA(18:1(9Z)/20:4(8Z,11Z,14Z,17Z)); Phosphate; TG(18:1(9Z)/20:4(8Z,11Z,14Z,17Z)/18:3(6Z,9Z,12Z)); Water; gamma-Linolenoyl-CoA

## References
PMID 18238778, PMID 21873652, PMID 16214399, PMID 8944226, PMID 24549054, PMID 7772607, PMID 14702039, PMID 17974005